# beta-Lactam resistance - Acinetobacter baumannii ACICU
KEGG pathway abc01501
Organism: Acinetobacter baumannii ACICU (Prokaryotes > Bacteria > other Gammaproteobacteria > Acinetobacter)
The steps and any description are KEGG's general ones. This genome's genes are matched to them by orthology.
Class: Human Diseases > Drug resistance: antimicrobial

## Interactions and regulation (reference wiring, genes placed by orthology)
- ACICU_02102 [adeN] represses expression of ACICU_02987 [acrA], ACICU_02988 [acrB] and ACICU_02989 [oprM].
- ACICU_01827 [adeS] indirectly activates ACICU_01825 [adeA], ACICU_01824 [adeB] and ACICU_01823 [adeC].
- ACICU_02564 [blaADC] inhibits beta-Lactam antibiotics.
- beta-Lactam antibiotics inhibits ACICU_03395 [mrcA], ACICU_00981 [mrdA], ACICU_03401 [ftsI] and the complex of ACICU_02988 [acrB]/ACICU_01824 [adeB] + ACICU_02987 [acrA]/ACICU_01825 [adeA] + ACICU_00278 [tolC]/ACICU_02989 [oprM]/ACICU_01823 [adeC].
- beta-Lactam antibiotics indirectly activates ACICU_02635 [ampG]/ACICU_03006 [ampG].
- ACICU_02635 [ampG]/ACICU_03006 [ampG] indirectly activates ACICU_00502 [nagZ].
- ACICU_00226 [blaOXA-2] group (ACICU_00226 [blaOXA-2], ACICU_01560 [blaOXA-51], ACICU_p0019 [blaOXA-58], ACICU_p0024 [blaOXA-58]) inhibits beta-Lactam antibiotics.
- ACICU_01826 [adeR] indirectly activates ACICU_01825 [adeA], ACICU_01824 [adeB] and ACICU_01823 [adeC].

## Genes
- ACICU_02635: Permease of the major facilitator superfamily [K08218]
- ACICU_03006: Permease of the major facilitator superfamily [K08218]
- ACICU_00502: Beta-glucosidase-related glycosidase [K01207; EC 3.2.1.52]
- ACICU_02102: Transcriptional regulator [K18137]
- ACICU_02987: Membrane-fusion protein [K03585]
- ACICU_02988: Cation/multidrug efflux pump [K18138]
- ACICU_02989: Outer membrane protein [K18139]
- ACICU_01827: Signal transduction histidine kinase [K18143; EC 2.7.13.3]
- ACICU_01826: Response regulator consisting of a CheY-like receiver domain and a winged-helix DNA-binding domain [K18144]
- ACICU_01825: Membrane-fusion protein [K18145]
- ACICU_01824: Cation/multidrug efflux pump [K18146]
- ACICU_01823: Outer membrane protein [K18147]
- ACICU_00278: Outer membrane protein [K12340]
- ACICU_03395: Membrane carboxypeptidase/penicillin-binding protein [K05366; EC 2.4.99.28, 3.4.16.4]
- ACICU_00981: Cell division protein FtsI/penicillin-binding protein 2 [K05515; EC 3.4.16.4]
- ACICU_03401: Cell division protein FtsI/penicillin-binding protein 2 [K03587; EC 3.4.16.4]
- ACICU_02564: Beta-lactamase class C [K20319; EC 3.5.2.6]
- ACICU_00226: Beta-lactamase class D [K18791; EC 3.5.2.6]
- ACICU_01560: Beta-lactamase class D [K18794; EC 3.5.2.6]
- ACICU_p0019: carbapenem-hydrolyzing oxacillinase [K18972; EC 3.5.2.6]
- ACICU_p0024: carbapenem-hydrolyzing oxacillinase [K18972; EC 3.5.2.6]

## Modules complete in this genome
- Multidrug resistance, efflux pump AdeABC (M00649)
- Carbapenem resistance (M00851)
